Cardiolipin Biosynthesis CL(13:0/a-13:0/i-21:0/22:0) (SMP0270816)

Organism: Mus musculus
Category: Metabolite Pathway / Metabolic

Description
Cardiolipin (CL) is an important component of the inner mitochondrial membrane where it constitutes about 20% of the total lipid composition. It is essential for the optimal function of numerous enzymes that are involved in mitochondrial energy metabolism (Wikipedia). Cardiolipin biosynthesis occurs mainly in the mitochondria, but there also exists an alternative synthesis route for CDP-diacylglycerol that takes place in the endoplasmic reticulum. This second route may supplement this pathway. All membrane-localized enzymes are coloured dark green in the image. First, dihydroxyacetone phosphate (or glycerone phosphate) from glycolysis is used by the cytosolic enzyme glycerol-3-phosphate dehydrogenase [NAD(+)] to synthesize sn-glycerol 3-phosphate. Second, the mitochondrial outer membrane enzyme glycerol-3-phosphate acyltransferase esterifies an acyl-group to the sn-1 position of sn-glycerol 3-phosphate to form 1-acyl-sn-glycerol 3-phosphate (lysophosphatidic acid or LPA). Third, the enzyme 1-acyl-sn-glycerol-3-phosphate acyltransferase converts LPA into phosphatidic acid (PA or 1,2-diacyl-sn-glycerol 3-phosphate) by esterifying an acyl-group to the sn-2 position of the glycerol backbone. PA is then transferred to the inner mitochondrial membrane to continue cardiolipin synthesis. Fourth, magnesium-dependent phosphatidate cytidylyltransferase catalyzes the conversion of PA into CDP-diacylglycerol. Fifth, CDP-diacylglycerol--glycerol-3-phosphate 3-phosphatidyltransferase synthesizes phosphatidylglycerophosphate (PGP). Sixth, phosphatidylglycerophosphatase and protein-tyrosine phosphatase dephosphorylates PGP to form phosphatidylglycerol (PG). Last, cardiolipin synthase catalyzes the synthesis of cardiolipin by transferring a phosphatidyl group from a second CDP-diacylglycerol to PG. It requires a divalent metal cation cofactor.

Reactions among these elements
1. Dihydroxyacetone phosphate + NADH => Glycerol 3-phosphate + NAD; enzyme: Glycerol-3-phosphate dehydrogenase [NAD(+)], cytoplasmic (Gpd1)

Proteins
Glycerol-3-phosphate dehydrogenase [NAD(+)], cytoplasmic (Gpd1, P13707); 1-Acyl-sn-glycerol-3-phosphate acyltransferase epsilon (Agpat5, Q9D1E8); Phosphatidate cytidylyltransferase 2 (Cds2, Q99L43); CDP-diacylglycerol--glycerol-3-phosphate 3-phosphatidyltransferase, mitochondrial (Pgs1, Q8BHF7); Phosphatidylglycerophosphatase and protein-tyrosine phosphatase 1 (Ptpmt1, Q66GT5)

Metabolites
Anteisotridecanoyl-CoA; Cytidine monophosphate; Cytidine triphosphate; Dihydroxyacetone phosphate; Glycerol 3-phosphate; NAD; NADH; PG(16:0/16:0); Tridecanoyl-CoA

References
PMID 3027100, PMID 3755721, PMID 3015943, PMID 1721057, PMID 16682971, PMID 16141072